# Lysine biosynthesis - Prosthecochloris sp. CIB 2401
KEGG pathway proc00300
Organism: Prosthecochloris sp. CIB 2401 (Prokaryotes > Bacteria > Chlorobiota > Prosthecochloris)
The steps and any description are KEGG's general ones. This genome's genes are matched to them by orthology.
Class: Metabolism > Amino acid metabolism

## Lysine biosynthesis, succinyl-DAP pathway, aspartate => lysine (module M00016, partly present)
1. L-Aspartate => 4-Phospho-L-aspartate. ATP + L-Aspartate <=> ADP + 4-Phospho-L-aspartate (R00480, EC 2.7.2.4). Catalysed by aspartate kinase: lysC (Ptc2401_02193); bifunctional aspartokinase / homoserine dehydrogenase 1: thrA (Ptc2401_00243).
2. 4-Phospho-L-aspartate => L-Aspartate 4-semialdehyde. L-Aspartate 4-semialdehyde + Orthophosphate + NADP+ <=> 4-Phospho-L-aspartate + NADPH + H+ (R02291, EC 1.2.1.11). Catalysed by aspartate-semialdehyde dehydrogenase: asd (Ptc2401_02025).
3. L-Aspartate 4-semialdehyde => (2S,4S)-4-Hydroxy-2,3,4,5-tetrahydrodipicolinate. L-Aspartate 4-semialdehyde + Pyruvate <=> (2S,4S)-4-Hydroxy-2,3,4,5-tetrahydrodipicolinate + H2O (R10147, EC 4.3.3.7). Catalysed by 4-hydroxy-tetrahydrodipicolinate synthase: dapA (Ptc2401_00557).
4. (2S,4S)-4-Hydroxy-2,3,4,5-tetrahydrodipicolinate => 2,3,4,5-Tetrahydrodipicolinate. 2,3,4,5-Tetrahydrodipicolinate + NAD+ + H2O <=> (2S,4S)-4-Hydroxy-2,3,4,5-tetrahydrodipicolinate + NADH + H+ (R04198, EC 1.17.1.8). Catalysed by 4-hydroxy-tetrahydrodipicolinate reductase: dapB (Ptc2401_01972). Alternatively: 2,3,4,5-Tetrahydrodipicolinate + NADP+ + H2O <=> (2S,4S)-4-Hydroxy-2,3,4,5-tetrahydrodipicolinate + NADPH + H+ (R04199, EC 1.17.1.8). Catalysed by 4-hydroxy-tetrahydrodipicolinate reductase: dapB.
5. 2,3,4,5-Tetrahydrodipicolinate => N-Succinyl-2-L-amino-6-oxoheptanedioate. Succinyl-CoA + 2,3,4,5-Tetrahydrodipicolinate + H2O <=> CoA + N-Succinyl-2-L-amino-6-oxoheptanedioate (R04365, EC 2.3.1.117). Catalysed by 2,3,4,5-tetrahydropyridine-2,6-dicarboxylate N-succinyltransferase: dapD (Ptc2401_00019).
6. N-Succinyl-2-L-amino-6-oxoheptanedioate <=> N-Succinyl-LL-2,6-diaminoheptanedioate. N-Succinyl-LL-2,6-diaminoheptanedioate + 2-Oxoglutarate <=> N-Succinyl-2-L-amino-6-oxoheptanedioate + L-Glutamate (R04475, EC 2.6.1.17). Catalysed by acetylornithine/N-succinyldiaminopimelate aminotransferase: argD (Ptc2401_01764).
7. N-Succinyl-LL-2,6-diaminoheptanedioate => LL-2,6-Diaminoheptanedioate. Reaction R02734. No gene is listed for this step.
8. LL-2,6-Diaminoheptanedioate <=> meso-2,6-Diaminoheptanedioate (R02735, EC 5.1.1.7). Catalysed by diaminopimelate epimerase: dapF (Ptc2401_00250).
9. meso-2,6-Diaminoheptanedioate => L-Lysine. meso-2,6-Diaminoheptanedioate <=> L-Lysine + CO2 (R00451, EC 4.1.1.20). Catalysed by diaminopimelate decarboxylase: lysA (Ptc2401_00704).

## Further reactions
meso-2,6-Diaminoheptanedioate => UDP-N-acetylmuramoyl-L-alanyl-gamma-D-glutamyl-meso-2,6-diaminopimelate. ATP + UDP-N-acetylmuramoyl-L-alanyl-D-glutamate + meso-2,6-Diaminoheptanedioate <=> ADP + Orthophosphate + UDP-N-acetylmuramoyl-L-alanyl-gamma-D-glutamyl-meso-2,6-diaminopimelate (R02788, EC 6.3.2.13). Catalysed by UDP-N-acetylmuramoyl-L-alanyl-D-glutamate--2,6-diaminopimelate ligase: murE (Ptc2401_02282).
UDP-N-acetylmuramoyl-L-alanyl-gamma-D-glutamyl-meso-2,6-diaminopimelate => UDP-N-acetylmuramoyl-L-alanyl-D-glutamyl-6-carboxy-L-lysyl-D-alanyl-D-alanine. ATP + UDP-N-acetylmuramoyl-L-alanyl-gamma-D-glutamyl-meso-2,6-diaminopimelate + D-Alanyl-D-alanine <=> ADP + Orthophosphate + UDP-N-acetylmuramoyl-L-alanyl-D-glutamyl-6-carboxy-L-lysyl-D-alanyl-D-alanine (R04617, EC 6.3.2.10). Catalysed by UDP-N-acetylmuramoyl-tripeptide--D-alanyl-D-alanine ligase: murF (Ptc2401_02281).
L-Homoserine <=> L-Aspartate 4-semialdehyde. L-Homoserine + NAD+ <=> L-Aspartate 4-semialdehyde + NADH + H+ (R01773, EC 1.1.1.3). Catalysed by bifunctional aspartokinase / homoserine dehydrogenase 1: thrA.
L-Homoserine <=> L-Aspartate 4-semialdehyde. L-Homoserine + NADP+ <=> L-Aspartate 4-semialdehyde + NADPH + H+ (R01775, EC 1.1.1.3). Catalysed by bifunctional aspartokinase / homoserine dehydrogenase 1: thrA.
